One subsystem of Cacetobut_824Reg_malt (ErlonMendes/Engenharia-Quimica-MATLAB), a genome-scale metabolic model of Clostridium acetobutylicum ATCC 824: 12 reactions and 3 genes.

reaction | equation | compartment | EC | gene rule | PMID
isochorismate synthase | chorismate ⇌ Isochorismate | cytosol | 5.4.4.2 | - | -
2-succinyl-6-hydroxy-2,4-cyclohexadiene-1-carboxylate synthase | H+ + 2-Oxoglutarate + Isochorismate → Pyruvate + CO2 + 2-Succinyl-6-hydroxy-2,4-cyclohexadiene-1-carboxylate | cytosol | - | - | -
O-succinylbenzoate-CoA synthase | 2-Succinyl-6-hydroxy-2,4-cyclohexadiene-1-carboxylate → H2O + o-Succinylbenzoate | cytosol | 4.2.1.113 | - | -
o-succinylbenzoate-CoA ligase | ATP + CoA + o-Succinylbenzoate → Diphosphate + AMP + O-Succinylbenzoyl-CoA | cytosol | 6.2.1.26 | - | -
L-aspartate oxidase | NAD+ + L-Aspartate → 2 H+ + NADH + Iminoaspartate | cytosol | 1.4.3.16, 1.4.3.2 | CAC1024 | -
quinolinate synthase | Dihydroxyacetone phosphate + Iminoaspartate → 2 H2O + Phosphate + Quinolinate | cytosol | 2.5.1.72 | CAC1025 | -
NAD kinase | ATP + NAD+ → ADP + H+ + NADP+ | cytosol | 2.7.1.23 | CAC2075 | -
NAD kinase (GTP) | NAD+ + GTP → H+ + NADP+ + GDP | cytosol | 2.7.1.23 | CAC2075 | -
NAD kinase (dATP) | NAD+ + dATP → H+ + NADP+ + dADP | cytosol | 2.7.1.23 | CAC2075 | -
NAD kinase (dGTP) | NAD+ + dGTP → H+ + NADP+ + dGDP | cytosol | 2.7.1.23 | CAC2075 | -
NAD kinase (dCTP) | NAD+ + dCTP → H+ + NADP+ + dCDP | cytosol | 2.7.1.23 | CAC2075 | -
NAD kinase (dTTP) | NAD+ + dTTP → H+ + NADP+ + dTDP | cytosol | 2.7.1.23 | CAC2075 | -

Subsystem: Coenzymes and prosthetic groups